Phosphatidylethanolamine Biosynthesis PE(22:5(7Z,10Z,13Z,16Z,19Z)/20:5(5Z,8Z,11Z,14Z,17Z)) (PW133353)

Organism: Mus musculus
Category: Metabolic
Propagated by homology from PW016671

Reactions among these elements
1. Ethanolamine + Adenosine triphosphate => O-Phosphoethanolamine + Adenosine diphosphate + Hydrogen Ion; catalyst: Choline/ethanolamine kinase (Chka)
2. Cytidine triphosphate + O-Phosphoethanolamine => Pyrophosphate + CDP-ethanolamine; catalyst: Ethanolamine-phosphate cytidylyltransferase (Pcyt2)
3. CDP-ethanolamine + DG(22:5(7Z,10Z,13Z,16Z,19Z)/20:5(5Z,8Z,11Z,14Z,17Z)/0:0) => Cytidine monophosphate + PE(22:5(7Z,10Z,13Z,16Z,19Z)/20:5(5Z,8Z,11Z,14Z,17Z)); catalyst: Choline/ethanolaminephosphotransferase
4. PC(22:5(7Z,10Z,13Z,16Z,19Z)/20:5(5Z,8Z,11Z,14Z,17Z)) + L-Serine => Choline + PS(22:5(7Z,10Z,13Z,16Z,19Z)/20:5(5Z,8Z,11Z,14Z,17Z)); catalyst: Phosphatidylserine synthase
5. PS(22:5(7Z,10Z,13Z,16Z,19Z)/20:5(5Z,8Z,11Z,14Z,17Z)) => PE(22:5(7Z,10Z,13Z,16Z,19Z)/20:5(5Z,8Z,11Z,14Z,17Z)) + Carbon dioxide; catalyst: Phosphatidylserine decarboxylase

Proteins
Ethanolamine-phosphate cytidylyltransferase (Pcyt2, Q922E4)

Metabolites
Adenosine diphosphate; Adenosine triphosphate; Carbon dioxide; CDP-ethanolamine; Choline; Cytidine monophosphate; Cytidine triphosphate; DG(22:5(7Z,10Z,13Z,16Z,19Z)/20:5(5Z,8Z,11Z,14Z,17Z)/0:0); Ethanolamine; Hydrogen Ion; L-Serine; O-Phosphoethanolamine; PC(22:5(7Z,10Z,13Z,16Z,19Z)/20:5(5Z,8Z,11Z,14Z,17Z)); PE(22:5(7Z,10Z,13Z,16Z,19Z)/20:5(5Z,8Z,11Z,14Z,17Z)); Phosphatidylcholine; PS(22:5(7Z,10Z,13Z,16Z,19Z)/20:5(5Z,8Z,11Z,14Z,17Z)); Pyrophosphate

Summary
Phosphatidylethanolamines (PE) are a class of phospholipids that incorporate a phosphoric acid headgroup into a diacylglycerol backbone. They are the second most abundant phospholipid in eukaryotic cell membranes, and contrary to phosphatidylcholine, it is concentrated with phosphatidylserine in the cell membrane's inner leaflet. In Homo sapiens, there exist two phosphatidylethanolamine biosynthesis pathways. In the visualization, all enzymes that are dark green in colour are membrane-localized. The first pathway synthesizes phosphatidylethanolamine from ethanolamine via the Kennedy pathway. First, the cytosol-localized enzyme choline/ethanolamine kinase catalyzes the conversion of choline into phosphocholine. Second, choline-phosphate cytidylyltransferase, localized to the endoplasmic reticulum membrane, catalyzes the conversion of phosphocholine to CDP-choline. Last, choline/ethanolaminephosphotransferase catalyzes phosphatidylcholine biosynthesis from CDP-choline. It requires either magnesium or manganese ions as cofactors. Phosphatidylethanolamine is also synthesized from phosphatidylserine at the mitochondrial inner membrane by phosphatidylserine decarboxylase. Phosphatidylserine, itself, is synthesized using a base-exchange reaction with phosphatidylcholine. This reaction is catalyzed by phosphatidylserine synthase which is located in the endoplasmic reticulum membrane.